One subsystem of Gut microbiome atlas model msp_0076, a genome-scale metabolic model of Blautia wexlerae (metagenomic species pangenome msp_0076): 4 reactions.
The model file names no subsystems; reactions are grouped by the subsystem or pathway that their identifiers have in BiGG, VMH, KEGG or MetaCyc, so a group may be only a fragment of its pathway.

1. Biotin:CoA ligase (AMP-forming), EC 6.2.1.11, 6.3.4.9, 6.3.4.10, 6.3.4.11, 6.3.4.15
   PPi + Biotinyl-5-AMP → ATP + H+ + BIOT  (cytosol)

2. 7,8-Diaminononanoate:carbon-dioxide cyclo-ligase, EC 6.3.3.3
   ATP + CO2 + 7-8-Diaminononanoate → ADP + Phosphate + 3 H+ + Dethiobiotin  (cytosol)

3. S-Adenosyl-L-methionine:8-amino-7-oxononanoate aminotransferase, EC 2.6.1.62
   7-8-Diaminononanoate + S-Adenosyl-4-methylthio-2-oxobutanoate → S-Adenosyl-L-methionine + 8-Amino-7-oxononanoate  (cytosol)

4. Biotinyl-5'-AMP:apo-[carboxylase] ligase (AMP-forming), EC 6.3.4.9, 6.3.4.10, 6.3.4.11, 6.3.4.15
   Biotinyl-5-AMP + Apo-[carboxylase] → AMP + Holo-[carboxylase]  (cytosol)

Subsystem: Biotin metabolism